One subsystem of model_r8 (LabFisUFV/lista-GEM), a genome-scale metabolic model of an organism or community that the file does not name: 69 reactions and 12 genes.
The model file names no subsystems; reactions are grouped by the subsystem or pathway that their identifiers have in BiGG, VMH, KEGG or MetaCyc, so a group may be only a fragment of its pathway.

1. acetyl-CoA C-acyltransferase (palmitoyl-CoA), EC 2.3.1.16
   3-oxooctadecanoyl-CoA + CoA => acetyl-CoA + palmitoyl-CoA  (peroxisome)
   Genes: ODQ70042.1 or ODQ73140.1 or ODQ74452.1 or ODQ76795.1
   Note: Included by getModelFromHomology

2. acyl-CoA oxidase (hexadecanoyl-CoA), EC 1.3.3.6
   oxygen + palmitoyl-CoA => hexadec-2-enoyl-CoA + hydrogen peroxide  (peroxisome)
   Genes: ODQ73567.1
   Note: Included by getModelFromHomology

3. acetyl-CoA C-acyltransferase (tetracosanoyl-CoA), EC 2.3.1.16
   3-oxohexacosanoyl-CoA + CoA => acetyl-CoA + tetracosanoyl-CoA  (peroxisome)
   Genes: ODQ70042.1 or ODQ73140.1 or ODQ74452.1 or ODQ76795.1
   Note: Included by getModelFromHomology

4. acyl-CoA oxidase (tetracosanoyl-CoA), EC 1.3.3.6
   oxygen + tetracosanoyl-CoA => hydrogen peroxide + trans-tetracos-2-enoyl-CoA  (peroxisome)
   Genes: ODQ73567.1
   Note: Included by getModelFromHomology

5. acetyl-CoA C-acyltransferase (myristoyl-CoA), EC 2.3.1.16
   3-oxopalmitoyl-CoA + CoA => acetyl-CoA + myristoyl-CoA  (peroxisome)
   Genes: ODQ70042.1 or ODQ73140.1 or ODQ74452.1 or ODQ76795.1
   Note: Included by getModelFromHomology

6. acyl-CoA oxidase (tetradecanoyl-CoA), EC 1.3.3.6
   myristoyl-CoA + oxygen => hydrogen peroxide + trans-tetradec-2-enoyl-CoA  (peroxisome)
   Genes: ODQ73567.1
   Note: Included by getModelFromHomology

7. acetyl-CoA C-acyltransferase (lauroyl-CoA), EC 2.3.1.16
   3-oxotetradecanoyl-CoA + CoA => acetyl-CoA + lauroyl-CoA  (peroxisome)
   Genes: ODQ70042.1 or ODQ73140.1 or ODQ74452.1 or ODQ76795.1
   Note: Included by getModelFromHomology

8. acyl-CoA oxidase (dodecanoyl-CoA), EC 1.3.3.6
   lauroyl-CoA + oxygen => hydrogen peroxide + trans-dodec-2-enoyl-CoA  (peroxisome)
   Genes: ODQ73567.1
   Note: Included by getModelFromHomology

9. acetyl-CoA C-acyltransferase (octanoyl-CoA), EC 2.3.1.16
   3-oxodecanoyl-CoA + CoA => acetyl-CoA + octanoyl-CoA  (peroxisome)
   Genes: ODQ70042.1 or ODQ73140.1 or ODQ74452.1 or ODQ76795.1
   Note: Included by getModelFromHomology

10. acyl-CoA oxidase (octanoyl-CoA), EC 1.3.3.6
   octanoyl-CoA + oxygen => hydrogen peroxide + trans-oct-2-enoyl-CoA  (peroxisome)
   Genes: ODQ73567.1
   Note: Included by getModelFromHomology

11. acetyl-CoA C-acyltransferase (decanoyl-CoA), EC 2.3.1.16
   3-oxolauroyl-CoA + CoA => acetyl-CoA + decanoyl-CoA  (peroxisome)
   Genes: ODQ70042.1 or ODQ73140.1 or ODQ74452.1 or ODQ76795.1
   Note: Included by getModelFromHomology

12. acyl-CoA oxidase (decanoyl-CoA), EC 1.3.3.6
   decanoyl-CoA + oxygen => hydrogen peroxide + trans-dec-2-enoyl-CoA  (peroxisome)
   Genes: ODQ73567.1
   Note: Included by getModelFromHomology

13. peroxisomal acyl-CoA thioesterase, EC 3.1.2.2
   decanoyl-CoA + H2O => CoA + H+ + decanoate  (peroxisome)
   Genes: ODQ69072.1
   Note: Identified from homology to Yarrowia lipolytica

14. acyl-CoA oxidase (hexacosanoyl-CoA), EC 1.3.3.6
   hexacosanoyl-CoA + oxygen => hydrogen peroxide + trans-hexacos-2-enoyl-CoA  (peroxisome)
   Genes: ODQ73567.1
   Note: Included by getModelFromHomology

15. elongase I (3-oxotetradecanoyl-CoA), EC 2.3.1.199
   lauroyl-CoA + malonyl-CoA + H+ => CO2 + CoA + 3-oxotetradecanoyl-CoA  (endoplasmic reticulum membrane)
   Genes: ODQ72067.1
   Note: Included by getModelFromHomology

16. B-ketoacyl-CoA reductase ((S)-3-hydroxytetradecanoyl-CoA), EC 1.1.1.330
   H+ + 3-oxotetradecanoyl-CoA + NADPH => NADP(+) + (S)-3-hydroxytetradecanoyl-CoA  (endoplasmic reticulum membrane)
   Genes: ODQ71577.1
   Note: Included by getModelFromHomology

17. B-hydroxyacyl-CoA dehydratase (trans-tetradec-2-enoyl-CoA), EC 4.2.1.134
   (S)-3-hydroxytetradecanoyl-CoA <=> H2O + trans-tetradec-2-enoyl-CoA  (endoplasmic reticulum membrane)
   Genes: ODQ76563.1
   Note: Included by getModelFromHomology

18. trans-2-enoyl-CoA reductase (n-C14:0CoA), EC 1.3.1.93
   H+ + NADPH + trans-tetradec-2-enoyl-CoA => myristoyl-CoA + NADP(+)  (endoplasmic reticulum membrane)
   Genes: ODQ71255.1 or ODQ72730.1
   Note: Included by getModelFromHomology

19. elongase I (3-oxopalmitoyl-CoA), EC 2.3.1.199
   malonyl-CoA + H+ + myristoyl-CoA => CO2 + CoA + 3-oxopalmitoyl-CoA  (endoplasmic reticulum membrane)
   Genes: ODQ72067.1
   Note: Included by getModelFromHomology

20. B-ketoacyl-CoA reductase ((S)-3-hydroxypalmitoyl-CoA), EC 1.1.1.330
   H+ + 3-oxopalmitoyl-CoA + NADPH => NADP(+) + (S)-3-hydroxypalmitoyl-CoA  (endoplasmic reticulum membrane)
   Genes: ODQ71577.1
   Note: Included by getModelFromHomology

21. B-hydroxyacyl-CoA dehydratase (trans-hexadec-2-enoyl-CoA), EC 4.2.1.134
   (S)-3-hydroxypalmitoyl-CoA <=> H2O + trans-hexadec-2-enoyl-CoA  (endoplasmic reticulum membrane)
   Genes: ODQ76563.1
   Note: Included by getModelFromHomology

22. trans-2-enoyl-CoA reductase (n-C16:0CoA), EC 1.3.1.93
   H+ + NADPH + trans-hexadec-2-enoyl-CoA => palmitoyl-CoA + NADP(+)  (endoplasmic reticulum membrane)
   Genes: ODQ71255.1 or ODQ72730.1
   Note: Included by getModelFromHomology

23. elongase II (3-oxooctadecanoyl-CoA), EC 2.3.1.199
   malonyl-CoA + H+ + palmitoyl-CoA => CO2 + CoA + 3-oxooctadecanoyl-CoA  (endoplasmic reticulum membrane)
   Genes: ODQ72067.1
   Note: Included by getModelFromHomology

24. B-ketoacyl-CoA reductase (3-hydroxyoctadecanoyl-CoA), EC 1.1.1.330
   H+ + 3-oxooctadecanoyl-CoA + NADPH => NADP(+) + 3-hydroxyoctadecanoyl-CoA  (endoplasmic reticulum membrane)
   Genes: ODQ71577.1
   Note: Included by getModelFromHomology

25. B-hydroxyacyl-CoA dehydratase (trans-octadec-2-enoyl-CoA), EC 4.2.1.134
   3-hydroxyoctadecanoyl-CoA <=> H2O + trans-octadec-2-enoyl-CoA  (endoplasmic reticulum membrane)
   Genes: ODQ76563.1
   Note: Included by getModelFromHomology

26. trans-2-enoyl-CoA reductase (n-C18:0CoA), EC 1.3.1.93
   H+ + NADPH + trans-octadec-2-enoyl-CoA => stearoyl-CoA + NADP(+)  (endoplasmic reticulum membrane)
   Genes: ODQ71255.1 or ODQ72730.1
   Note: Included by getModelFromHomology

27. elongase II or III (3-oxoicosanoyl-CoA), EC 2.3.1.199
   malonyl-CoA + H+ + stearoyl-CoA => CO2 + CoA + 3-oxoicosanoyl-CoA  (endoplasmic reticulum membrane)
   Genes: ODQ72067.1
   Note: Included by getModelFromHomology

28. B-ketoacyl-CoA reductase (3-hydroxyicosanoyl-CoA), EC 1.1.1.330
   H+ + 3-oxoicosanoyl-CoA + NADPH => NADP(+) + 3-hydroxyicosanoyl-CoA  (endoplasmic reticulum membrane)
   Genes: ODQ71577.1
   Note: Included by getModelFromHomology

29. B-hydroxyacyl-CoA dehydratase (trans-icos-2-enoyl-CoA), EC 4.2.1.134
   3-hydroxyicosanoyl-CoA <=> H2O + trans-icos-2-enoyl-CoA  (endoplasmic reticulum membrane)
   Genes: ODQ76563.1
   Note: Included by getModelFromHomology

30. trans-2-enoyl-CoA reductase (n-C20:0CoA), EC 1.3.1.93
   H+ + NADPH + trans-icos-2-enoyl-CoA => icosanoyl-CoA + NADP(+)  (endoplasmic reticulum membrane)
   Genes: ODQ71255.1 or ODQ72730.1
   Note: Included by getModelFromHomology

31. elongase II or III (3-oxodocosanoyl-CoA), EC 2.3.1.199
   malonyl-CoA + H+ + icosanoyl-CoA => CO2 + CoA + 3-oxodocosanoyl-CoA  (endoplasmic reticulum membrane)
   Genes: ODQ72067.1
   Note: Included by getModelFromHomology

32. B-ketoacyl-CoA reductase (3-hydroxydocosanoyl-CoA), EC 1.1.1.330
   H+ + 3-oxodocosanoyl-CoA + NADPH => NADP(+) + 3-hydroxydocosanoyl-CoA  (endoplasmic reticulum membrane)
   Genes: ODQ71577.1
   Note: Included by getModelFromHomology

33. B-hydroxyacyl-CoA dehydratase (trans-docos-2-enoyl-CoA), EC 4.2.1.134
   3-hydroxydocosanoyl-CoA <=> H2O + trans-docos-2-enoyl-CoA  (endoplasmic reticulum membrane)
   Genes: ODQ76563.1
   Note: Included by getModelFromHomology

34. trans-2-enoyl-CoA reductase (n-C22:0CoA), EC 1.3.1.93
   H+ + NADPH + trans-docos-2-enoyl-CoA => docosanoyl-CoA + NADP(+)  (endoplasmic reticulum membrane)
   Genes: ODQ71255.1 or ODQ72730.1
   Note: Included by getModelFromHomology

35. elongase II or III (3-oxotetracosanoyl-CoA), EC 2.3.1.199
   malonyl-CoA + H+ + docosanoyl-CoA => CO2 + CoA + 3-oxotetracosanoyl-CoA  (endoplasmic reticulum membrane)
   Genes: ODQ72067.1
   Note: Included by getModelFromHomology

36. B-ketoacyl-CoA reductase (3-hydroxytetracosanoyl-CoA), EC 1.1.1.330
   H+ + 3-oxotetracosanoyl-CoA + NADPH => NADP(+) + 3-hydroxytetracosanoyl-CoA  (endoplasmic reticulum membrane)
   Genes: ODQ71577.1
   Note: Included by getModelFromHomology

37. B-hydroxyacyl-CoA dehydratase (trans-tetracos-2-enoyl-CoA), EC 4.2.1.134
   3-hydroxytetracosanoyl-CoA <=> H2O + trans-tetracos-2-enoyl-CoA  (endoplasmic reticulum membrane)
   Genes: ODQ76563.1
   Note: Included by getModelFromHomology

38. trans-2-enoyl-CoA reductase (n-C24:0CoA), EC 1.3.1.93
   H+ + NADPH + trans-tetracos-2-enoyl-CoA => tetracosanoyl-CoA + NADP(+)  (endoplasmic reticulum membrane)
   Genes: ODQ71255.1 or ODQ72730.1
   Note: Included by getModelFromHomology

39. elongase III (3-oxohexacosanoyl-CoA), EC 2.3.1.199
   malonyl-CoA + H+ + tetracosanoyl-CoA => CO2 + CoA + 3-oxohexacosanoyl-CoA  (endoplasmic reticulum membrane)
   Genes: ODQ72067.1
   Note: Included by getModelFromHomology

40. B-ketoacyl-CoA reductase ((S)-3-hydroxyhexacosanoyl-CoA), EC 1.1.1.330
   H+ + 3-oxohexacosanoyl-CoA + NADPH => NADP(+) + (S)-3-hydroxyhexacosanoyl-CoA  (endoplasmic reticulum membrane)
   Genes: ODQ71577.1
   Note: Included by getModelFromHomology

41. B-hydroxyacyl-CoA dehydratase (trans-hexacos-2-enoyl-CoA), EC 4.2.1.134
   (S)-3-hydroxyhexacosanoyl-CoA <=> H2O + trans-hexacos-2-enoyl-CoA  (endoplasmic reticulum membrane)
   Genes: ODQ76563.1
   Note: Included by getModelFromHomology

42. trans-2-enoyl-CoA reductase (n-C26:0CoA), EC 1.3.1.93
   H+ + NADPH + trans-hexacos-2-enoyl-CoA => NADP(+) + hexacosanoyl-CoA  (endoplasmic reticulum membrane)
   Genes: ODQ71255.1 or ODQ72730.1
   Note: Included by getModelFromHomology

43. stearoyl-CoA desaturase (n-C18:0CoA -> n-C18:1CoA), ER membrane, EC 1.14.19.1
   H+ + stearoyl-CoA + oxygen + NADH => 2 H2O + NAD + oleoyl-CoA  (endoplasmic reticulum membrane)
   Genes: ODQ73471.1
   Note: Included by getModelFromHomology

44. palmitoyl-CoA desaturase (n-C16:0CoA -> n-C16:1CoA), ER membrane, EC 1.14.19.1
   H+ + palmitoyl-CoA + oxygen + NADH => 2 H2O + palmitoleoyl-CoA(4-) + NAD  (endoplasmic reticulum membrane)
   Genes: ODQ73471.1
   Note: Included by getModelFromHomology

45. acyl-CoA oxidase (palmitoleoyl-CoA), EC 1.3.3.6
   oxygen + palmitoleoyl-CoA(4-) => hydrogen peroxide + trans-2,cis-9-hexadecadienoyl-CoA  (peroxisome)
   Genes: ODQ73567.1
   Note: Included by getModelFromHomology

46. acyl-CoA oxidase (oleoyl-CoA), EC 1.3.3.6
   oleoyl-CoA + oxygen => hydrogen peroxide + trans-2,cis-9-octadecadienoyl-CoA  (peroxisome)
   Genes: ODQ73567.1
   Note: Included by getModelFromHomology

47. acetyl-CoA C-acyltransferase (acetyl-CoA), EC 2.3.1.16
   CoA + acetoacetyl-CoA => 2 acetyl-CoA  (peroxisome)
   Genes: ODQ70042.1 or ODQ73140.1 or ODQ74452.1 or ODQ76795.1
   Note: Included by getModelFromHomology

48. acetyl-CoA C-acyltransferase (butanoyl-CoA), EC 2.3.1.16
   CoA + 3-oxohexanoyl-CoA => acetyl-CoA + butanoyl-CoA  (peroxisome)
   Genes: ODQ70042.1 or ODQ73140.1 or ODQ74452.1 or ODQ76795.1
   Note: Included by getModelFromHomology

49. acyl-CoA oxidase (butanoyl-CoA), EC 1.3.3.6
   oxygen + butanoyl-CoA => hydrogen peroxide + but-2-enoyl-CoA  (peroxisome)
   Genes: ODQ73567.1
   Note: Included by getModelFromHomology

50. peroxisomal acyl-CoA thioesterase (4:0), EC 3.1.2.2
   H2O + butanoyl-CoA => CoA + H+ + butyrate  (peroxisome)
   Genes: ODQ69072.1
   Note: Identified from homology to Yarrowia lipolytica

51. acetyl-CoA C-acyltransferase (hexanoyl-CoA), EC 2.3.1.16
   CoA + 3-oxooctanoyl-CoA => acetyl-CoA + hexanoyl-CoA  (peroxisome)
   Genes: ODQ70042.1 or ODQ73140.1 or ODQ74452.1 or ODQ76795.1
   Note: Included by getModelFromHomology

52. acyl-CoA oxidase (hexanoyl-CoA), EC 1.3.3.6
   oxygen + hexanoyl-CoA => hydrogen peroxide + trans-hex-2-enoyl-CoA  (peroxisome)
   Genes: ODQ73567.1
   Note: Included by getModelFromHomology

53. peroxisomal acyl-CoA thioesterase (6:0), EC 3.1.2.2
   H2O + hexanoyl-CoA => CoA + H+ + hexanoate  (peroxisome)
   Genes: ODQ69072.1
   Note: Identified from homology to Yarrowia lipolytica

54. acetyl-CoA C-acyltransferase (stearoyl-CoA), EC 2.3.1.16
   CoA + 3-oxoicosanoyl-CoA => acetyl-CoA + stearoyl-CoA  (peroxisome)
   Genes: ODQ70042.1 or ODQ73140.1 or ODQ74452.1 or ODQ76795.1
   Note: Included by getModelFromHomology

55. acyl-CoA oxidase (octadecanoyl-CoA), EC 1.3.3.6
   oxygen + stearoyl-CoA => hydrogen peroxide + trans-octadec-2-enoyl-CoA  (peroxisome)
   Genes: ODQ73567.1
   Note: Included by getModelFromHomology

56. acetyl-CoA C-acyltransferase (icosanoyl-CoA), EC 2.3.1.16
   CoA + 3-oxodocosanoyl-CoA => acetyl-CoA + icosanoyl-CoA  (peroxisome)
   Genes: ODQ70042.1 or ODQ73140.1 or ODQ74452.1 or ODQ76795.1
   Note: Included by getModelFromHomology

57. acyl-CoA oxidase (icosanoyl-CoA), EC 1.3.3.6
   oxygen + icosanoyl-CoA => hydrogen peroxide + trans-icos-2-enoyl-CoA  (peroxisome)
   Genes: ODQ73567.1
   Note: Included by getModelFromHomology

58. acetyl-CoA C-acyltransferase (docosanoyl-CoA), EC 2.3.1.16
   CoA + 3-oxotetracosanoyl-CoA => acetyl-CoA + docosanoyl-CoA  (peroxisome)
   Genes: ODQ70042.1 or ODQ73140.1 or ODQ74452.1 or ODQ76795.1
   Note: Included by getModelFromHomology

59. acyl-CoA oxidase (docosanoyl-CoA), EC 1.3.3.6
   oxygen + docosanoyl-CoA => hydrogen peroxide + trans-docos-2-enoyl-CoA  (peroxisome)
   Genes: ODQ73567.1
   Note: Included by getModelFromHomology

60. acetyl-CoA C-acyltransferase (cis-tetradec-7-enoyl-CoA), EC 2.3.1.16
   CoA + 3-oxo-cis-hexadec-9-enoyl-CoA => acetyl-CoA + cis-tetradec-7-enoyl-CoA  (peroxisome)
   Genes: ODQ70042.1 or ODQ73140.1 or ODQ74452.1 or ODQ76795.1
   Note: Included by getModelFromHomology

61. acyl-CoA oxidase (cis-tetradec-7-enoyl-CoA), EC 1.3.3.6
   oxygen + cis-tetradec-7-enoyl-CoA => hydrogen peroxide + trans-2,cis-7-tetradecadienoyl-CoA  (peroxisome)
   Genes: ODQ73567.1
   Note: Included by getModelFromHomology

62. acetyl-CoA C-acyltransferase (cis-dodec-5-enoyl-CoA), EC 2.3.1.16
   CoA + 3-oxo-cis-tetradec-7-enoyl-CoA => acetyl-CoA + cis-dodec-5-enoyl-CoA  (peroxisome)
   Genes: ODQ70042.1 or ODQ73140.1 or ODQ74452.1 or ODQ76795.1
   Note: Included by getModelFromHomology

63. acyl-CoA oxidase (cis-dodec-5-enoyl-CoA), EC 1.3.3.6
   oxygen + cis-dodec-5-enoyl-CoA => hydrogen peroxide + trans-2,cis-5-dodecadienoyl-CoA  (peroxisome)
   Genes: ODQ73567.1
   Note: Included by getModelFromHomology

64. acetyl-CoA C-acyltransferase (cis-dec-3-enoyl-CoA), EC 2.3.1.16
   CoA + 3-oxo-cis-dodec-5-enoyl-CoA => acetyl-CoA + cis-dec-3-enoyl-CoA  (peroxisome)
   Genes: ODQ70042.1 or ODQ73140.1 or ODQ74452.1 or ODQ76795.1
   Note: Included by getModelFromHomology

65. acetyl-CoA C-acyltransferase (cis-hexadec-7-enoyl-CoA), EC 2.3.1.16
   CoA + 3-oxo-cis-octadec-9-enoyl-CoA => acetyl-CoA + cis-hexadec-7-enoyl-CoA  (peroxisome)
   Genes: ODQ70042.1 or ODQ73140.1 or ODQ74452.1 or ODQ76795.1
   Note: Included by getModelFromHomology

66. acyl-CoA oxidase (cis-hexadec-7-enoyl-CoA), EC 1.3.3.6
   oxygen + cis-hexadec-7-enoyl-CoA => hydrogen peroxide + trans-2,cis-7-hexadecadienoyl-CoA  (peroxisome)
   Genes: ODQ73567.1
   Note: Included by getModelFromHomology

67. acetyl-CoA C-acyltransferase (cis-tetradec-5-enoyl-CoA), EC 2.3.1.16
   CoA + 3-oxo-cis-hexadec-7-enoyl-CoA => acetyl-CoA + cis-tetradec-5-enoyl-CoA  (peroxisome)
   Genes: ODQ70042.1 or ODQ73140.1 or ODQ74452.1 or ODQ76795.1
   Note: Included by getModelFromHomology

68. acyl-CoA oxidase (cis-tetradec-5-enoyl-CoA), EC 1.3.3.6
   oxygen + cis-tetradec-5-enoyl-CoA => hydrogen peroxide + trans-2,cis-5-tetradecadienoyl-CoA  (peroxisome)
   Genes: ODQ73567.1
   Note: Included by getModelFromHomology

69. acetyl-CoA C-acyltransferase (cis-dodec-3-enoyl-CoA), EC 2.3.1.16
   CoA + 3-oxo-cis-tetradec-5-enoyl-CoA => acetyl-CoA + cis-dodec-3-enoyl-CoA  (peroxisome)
   Genes: ODQ70042.1 or ODQ73140.1 or ODQ74452.1 or ODQ76795.1
   Note: Included by getModelFromHomology

Genes: ODQ70042.1, ODQ73140.1, ODQ74452.1, ODQ76795.1, ODQ73567.1, ODQ72067.1, ODQ71577.1, ODQ76563.1, ODQ71255.1, ODQ72730.1, ODQ73471.1, ODQ69072.1

Subsystem: Biosynthesis of unsaturated fatty acids